One subsystem of EMBL GEMs Mucispirillum schaedleri ASF457, a genome-scale metabolic model of Mucispirillum schaedleri ASF457: 5 reactions and 3 genes.
The model file names no subsystems; reactions are grouped by the subsystem or pathway that their identifiers have in BiGG, VMH, KEGG or MetaCyc, so a group may be only a fragment of its pathway.

reaction | equation | compartment | EC | gene rule | PMID
DCMP deaminase | DCMP + H+ + H2O <-> DUMP + Ammonium | cytosol | 3.5.4.12 | WP_023276704.1 | -
Nucleoside-triphosphatase (UTP) | H2O + UTP -> H+ + Phosphate + UDP | cytosol | 3.6.1.5 | WP_081700802.1 | -
ITP:cytidine 5'-phosphotransferase | Cytidine + ITP -> CMP + H+ + IDP | cytosol | 2.7.1.48 | - | -
Pyruvate kinase(5) | H+ + IDP + Phosphoenolpyruvate -> ITP + Pyruvate | cytosol | 2.7.1.40 | WP_040636928.1 | -
Uridine kinase (ITP:Uridine) | ITP + Uridine -> H+ + IDP + UMP | cytosol | 2.7.1.48 | - | -

Subsystem: Pyrimidine metabolism